Cardiolipin Biosynthesis CL(8:0/13:0/14:0/18:0) (SMP0227548)

Organism: Homo sapiens
Category: Metabolite Pathway / Metabolic

Description:
Cardiolipin (CL) is an important component of the inner mitochondrial membrane where it constitutes about 20% of the total lipid composition. It is essential for the optimal function of numerous enzymes that are involved in mitochondrial energy metabolism (Wikipedia). Cardiolipin biosynthesis occurs mainly in the mitochondria, but there also exists an alternative synthesis route for CDP-diacylglycerol that takes place in the endoplasmic reticulum. This second route may supplement this pathway. All membrane-localized enzymes are coloured dark green in the image. First, dihydroxyacetone phosphate (or glycerone phosphate) from glycolysis is used by the cytosolic enzyme glycerol-3-phosphate dehydrogenase [NAD(+)] to synthesize sn-glycerol 3-phosphate. Second, the mitochondrial outer membrane enzyme glycerol-3-phosphate acyltransferase esterifies an acyl-group to the sn-1 position of sn-glycerol 3-phosphate to form 1-acyl-sn-glycerol 3-phosphate (lysophosphatidic acid or LPA). Third, the enzyme 1-acyl-sn-glycerol-3-phosphate acyltransferase converts LPA into phosphatidic acid (PA or 1,2-diacyl-sn-glycerol 3-phosphate) by esterifying an acyl-group to the sn-2 position of the glycerol backbone. PA is then transferred to the inner mitochondrial membrane to continue cardiolipin synthesis. Fourth, magnesium-dependent phosphatidate cytidylyltransferase catalyzes the conversion of PA into CDP-diacylglycerol. Fifth, CDP-diacylglycerol--glycerol-3-phosphate 3-phosphatidyltransferase synthesizes phosphatidylglycerophosphate (PGP). Sixth, phosphatidylglycerophosphatase and protein-tyrosine phosphatase dephosphorylates PGP to form phosphatidylglycerol (PG). Last, cardiolipin synthase catalyzes the synthesis of cardiolipin by transferring a phosphatidyl group from a second CDP-diacylglycerol to PG. It requires a divalent metal cation cofactor.

Reactions among these elements:
1. Dihydroxyacetone phosphate + NADH => Glycerol 3-phosphate + NAD; enzyme: Glycerol-3-phosphate dehydrogenase [NAD(+)], cytoplasmic (GPD1)
2. Octanoyl-CoA + Glycerol 3-phosphate => Coenzyme A + LysoPA(8:0/0:0); enzyme: Glycerol-3-phosphate acyltransferase (GPAM)
3. LysoPA(8:0/0:0) + Tridecanoyl-CoA => Coenzyme A + PA(8:0/13:0); enzyme: 1-Acyl-sn-glycerol-3-phosphate acyltransferase epsilon

Proteins:
Glycerol-3-phosphate dehydrogenase [NAD(+)], cytoplasmic (GPD1, P21695); 1-Acyl-sn-glycerol-3-phosphate acyltransferase epsilon (AGPAT5, Q9NUQ2); Phosphatidate cytidylyltransferase 2 (CDS2, O95674); CDP-diacylglycerol--glycerol-3-phosphate 3-phosphatidyltransferase, mitochondrial (PGS1, Q32NB8); Phosphatidylglycerophosphatase and protein-tyrosine phosphatase 1 (PTPMT1, Q8WUK0); Cardiolipin synthase (CRLS1, Q9UJA2); Glycerol-3-phosphate acyltransferase

Genes in the diagram:
GPAM

Metabolites:
CDP-DG(14:0/18:0); Coenzyme A; Cytidine monophosphate; Cytidine triphosphate; Dihydroxyacetone phosphate; Glycerol 3-phosphate; Hydrogen Ion; LysoPA(8:0/0:0); NAD; NADH; Octanoyl-CoA; PA(8:0/13:0); PG(16:0/16:0); Phosphate; Pyrophosphate; Tridecanoyl-CoA; Water

References:
PMID 16678169, PMID 21173190, PMID 22409430, PMID 18238778, PMID 16460752, PMID 24549054, PMID 7772607, PMID 14702039, PMID 17974005